Transport [c, m] in an organism or community that the file does not name
Subsystem of tarmodelcandida_based on seq (hongzhonglu/AlphaGEM), a genome-scale metabolic model of an organism or community that the file does not name. It holds 126 reactions and 29 genes.

- 3-hexaprenyl-4,5-dihydroxybenzoic acid [cytosol] <=> 3-hexaprenyl-4,5-dihydroxybenzoic acid [mitochondrion]. 3-hexaprenyl-4,5-dihydroxybenzoate transport, no gene assigned. PMID 11583838.
- ADP [cytosol] + ATP [mitochondrion] <=> ADP [mitochondrion] + ATP [cytosol]. ADP/ATP transporter, encoded by Q5A516. PMID 22672422, 7003152, 14998997.
- L-aspartate [mitochondrion] + L-glutamate [cytosol] => L-aspartate [cytosol] + L-glutamate [mitochondrion]. aspartate-glutamate transporter, encoded by Q5AL11. PMID 14622413.
- (R)-carnitine [mitochondrion] + O-acetylcarnitine [cytosol] => (R)-carnitine [cytosol] + O-acetylcarnitine [mitochondrion]. carnithine-acetylcarnithine carrier, encoded by Q5A967.
- coenzyme A [cytosol] => coenzyme A [mitochondrion]. coenzyme A transport, encoded by A0A1D8PG00. PMID 11158296.
- CMP [mitochondrion] + CTP [cytosol] + H+ [cytosol] => CMP [cytosol] + CTP [mitochondrion] + H+ [mitochondrion]. CTP transport, encoded by Q59TD1. PMID 16844075.
- CMP [mitochondrion] + CTP [cytosol] + 2 H+ [cytosol] => CMP [cytosol] + CTP [mitochondrion] + 2 H+ [mitochondrion]. CTP/CMP antiport, encoded by Q59TD1. PMID 16194150.
- (R)-lactate [cytosol] + H+ [cytosol] => (R)-lactate [mitochondrion] + H+ [mitochondrion]. D-lactate transport, no gene assigned. PMID 14871487.
- (R)-lactate [cytosol] + pyruvate [mitochondrion] <=> (R)-lactate [mitochondrion] + pyruvate [cytosol]. D-lactate/pyruvate antiport, no gene assigned. PMID 14871487.
- H+ [cytosol] + pyruvate [cytosol] => H+ [mitochondrion] + pyruvate [mitochondrion]. pyruvate transport, encoded by A0A1D8PJH2 and Q5A328. PMID 22628558.
- FADH2 [mitochondrion] => FADH2 [cytosol]. fadH2 transport, encoded by Q5AH06. PMID 8631763.
- GDP [mitochondrion] + GTP [cytosol] + H+ [cytosol] => GDP [cytosol] + GTP [mitochondrion] + H+ [mitochondrion]. GTP/GDP translocase, encoded by A0A1D8PPR4. PMID 14998997.
- iron(2+) [cytosol] => iron(2+) [mitochondrion]. iron (II) transport, encoded by Q5A2T7. PMID 9660806.
- isopentenyl diphosphate [cytosol] <=> isopentenyl diphosphate [mitochondrion]. isopentenyl diphosphate transport, no gene assigned. PMID 11583838.
- L-glutamate [cytosol] => L-glutamate [mitochondrion]. L-glutamate transport, encoded by Q5AL11. PMID 14622413.
- (S)-lactate [cytosol] <=> (S)-lactate [mitochondrion]. L-lactate transport, encoded by A0A1D8PKH9. PMID 17761666.
- NAD [cytosol] => NAD [mitochondrion]. NAD transport, encoded by A0A1D8PIH9. PMID 16291748, 9169870.
- dAMP [mitochondrion] + NAD [cytosol] => dAMP [cytosol] + NAD [mitochondrion]. NAD transport, encoded by A0A1D8PIH9. PMID 16291748.
- AMP [mitochondrion] + NAD [cytosol] => AMP [cytosol] + NAD [mitochondrion]. NAD transport, encoded by A0A1D8PIH9. PMID 16291748.
- dGMP [mitochondrion] + NAD [cytosol] => dGMP [cytosol] + NAD [mitochondrion]. NAD transport, encoded by A0A1D8PIH9. PMID 16291748.
- H+ [cytosol] + ornithine [mitochondrion] => H+ [mitochondrion] + ornithine [cytosol]. ornithine transport, encoded by Q5ANH7. PMID 10428783.
- H+ [cytosol] + oxaloacetate [cytosol] => H+ [mitochondrion] + oxaloacetate [mitochondrion]. oxaloacetate transport, encoded by A0A1D8PKE7.
- pentaprenyl diphosphate [cytosol] <=> pentaprenyl diphosphate [mitochondrion]. pentaprenyl diphosphate transport, no gene assigned. PMID 11583838.
- H+ [cytosol] + phosphate [cytosol] => H+ [mitochondrion] + phosphate [mitochondrion]. phosphate transport, encoded by Q59YD1 or Q5AP79.
- S-adenosyl-L-methionine [cytosol] <=> S-adenosyl-L-methionine [mitochondrion]. S-adenosyl-L-methionine transport, encoded by A0A1D8PQK1. PMID 14609944.
- phosphate [mitochondrion] + succinate [cytosol] => phosphate [cytosol] + succinate [mitochondrion]. succinate transport, encoded by A0A1D8PQ62.
- fumarate [mitochondrion] + succinate [cytosol] => fumarate [cytosol] + succinate [mitochondrion]. succinate-fumarate transport, encoded by A0A1D8PNY6. PMID 9395087.
- TDP [cytosol] => TDP [mitochondrion]. thiamine diphosphate transport, encoded by Q59Q36. PMID 12411483.
- FMN [mitochondrion] + H+ [cytosol] + UMP [mitochondrion] + UTP [cytosol] => FMN [cytosol] + H+ [mitochondrion] + UMP [cytosol] + UTP [mitochondrion]. UTP transport, encoded by Q59TD1. PMID 16844075.
- 2 H+ [cytosol] + UMP [mitochondrion] + UTP [cytosol] => 2 H+ [mitochondrion] + UMP [cytosol] + UTP [mitochondrion]. UTP/UMP antiport, encoded by Q59TD1. PMID 16194150.
- 7-phospho-2-dehydro-3-deoxy-D-arabino-heptonic acid [cytosol] <=> 7-phospho-2-dehydro-3-deoxy-D-arabino-heptonic acid [mitochondrion]. 2-dehydro-3-deoxy-D-arabino-heptonate7-phohsphate transport, no gene assigned.
- 2-dehydropantoate [cytosol] <=> 2-dehydropantoate [mitochondrion]. 2-dehydropantoate transport, no gene assigned.
- 2-isopropylmalate [cytosol] <=> 2-isopropylmalate [mitochondrion]. 2-isopropylmalate transport, encoded by A0A1D8PKE7.
- 2-methylbutanol [cytosol] <=> 2-methylbutanol [mitochondrion]. 2-methyl-1-butanol transport, no gene assigned.
- 2-methylbutanal [cytosol] <=> 2-methylbutanal [mitochondrion]. 2-methylbutanal transport, no gene assigned.
- isobutyraldehyde [cytosol] <=> isobutyraldehyde [mitochondrion]. 2-methylpropanal transport, no gene assigned.
- 2-oxobutanoate [cytosol] <=> 2-oxobutanoate [mitochondrion]. 2-oxobutanoate transporter, encoded by A0A1D8PKH9.
- 2-phenylethanol [mitochondrion] <=> 2-phenylethanol [cytosol]. 2-phenylethanol transport, no gene assigned.
- (2S)-2-isopropyl-3-oxosuccinate [cytosol] <=> (2S)-2-isopropyl-3-oxosuccinate [mitochondrion]. 3-carboxy-4-methyl-2-oxopentanoate transport, no gene assigned.
- (S)-3-methyl-2-oxopentanoate [cytosol] <=> (S)-3-methyl-2-oxopentanoate [mitochondrion]. 3-methyl-2-oxopentanoate transport, no gene assigned.
- 3-methylbutanal [cytosol] <=> 3-methylbutanal [mitochondrion]. 3-methylbutanal transport, no gene assigned. MetaNetX ID curated (PR #220)
- 3-hexaprenyl-4-hydroxybenzoic acid [cytosol] <=> 3-hexaprenyl-4-hydroxybenzoic acid [mitochondrion]. 3-octaprenyl-4-hydroxybenzoate transport, no gene assigned.
- 4-aminobenzoate [cytosol] <=> 4-aminobenzoate [mitochondrion]. 4-aminobenzoate transport, no gene assigned.
- 4-aminobutanal [cytosol] <=> 4-aminobutanal [mitochondrion]. 4-aminobutanal transport, no gene assigned.
- gamma-aminobutyrate [cytosol] <=> gamma-aminobutyrate [mitochondrion]. 4-aminobutyrate transport, no gene assigned.
- 4-hydroxy-2-oxoglutarate [cytosol] <=> 4-hydroxy-2-oxoglutarate [mitochondrion]. 4-hydroxy-2-oxoglutarate transport, no gene assigned.
- 4-hydroxybenzoate [cytosol] <=> 4-hydroxybenzoate [mitochondrion]. 4-hydroxybenzoate transport, no gene assigned.
- 5-aminolevulinate [cytosol] <=> 5-aminolevulinate [mitochondrion]. 5-aminolevulinate transport, no gene assigned.
- acetaldehyde [mitochondrion] <=> acetaldehyde [cytosol]. acetaldehyde transport, no gene assigned.
- adenine [cytosol] <=> adenine [mitochondrion]. adenine transport, no gene assigned.
- adenosine 3',5'-bismonophosphate [cytosol] <=> adenosine 3',5'-bismonophosphate [mitochondrion]. adenosine 3',5'-bisphosphate transport, encoded by A0A1D8PH37.
- H+ [cytosol] + L-arginine [cytosol] => H+ [mitochondrion] + L-arginine [mitochondrion]. arginine transport, encoded by A0A1D8PKJ0. PMID 9874237.
- carbon dioxide [cytosol] <=> carbon dioxide [mitochondrion]. CO2 transport, no gene assigned.
- D-erythrose 4-phosphate [cytosol] <=> D-erythrose 4-phosphate [mitochondrion]. D-erythrose 4-phosphate transport, no gene assigned.
- 7,8-dihydroneopterin [cytosol] <=> 7,8-dihydroneopterin [mitochondrion]. dhnpt transport, no gene assigned.
- dihydrofolic acid [cytosol] <=> dihydrofolic acid [mitochondrion]. dihydrofolate transport, no gene assigned.
- 7,8-dihydropteroate [cytosol] <=> 7,8-dihydropteroate [mitochondrion]. dihydropteroate transport, no gene assigned. MetaNetX ID curated (PR #220)
- dihydroxyacetone phosphate [mitochondrion] <=> dihydroxyacetone phosphate [cytosol]. dihydroxyacetone phosphate transport, no gene assigned. PMID 22672422.
- ethanol [cytosol] <=> ethanol [mitochondrion]. ethanol transport, mitochondrial, no gene assigned.
- farnesyl diphosphate [cytosol] <=> farnesyl diphosphate [mitochondrion]. farnesyl diphosphate transport, no gene assigned.
- formate [mitochondrion] => formate [cytosol]. formate transport, no gene assigned.
- glycerol 3-phosphate [cytosol] <=> glycerol 3-phosphate [mitochondrion]. glycerol-3-phosphate shuttle, no gene assigned. PMID 22672422.
- L-glycine [cytosol] <=> L-glycine [mitochondrion]. glycine transport, encoded by Q59WC2.
- glycolaldehyde [cytosol] <=> glycolaldehyde [mitochondrion]. glycoaldehyde transport, no gene assigned.
- guanine [cytosol] <=> guanine [mitochondrion]. guanine transport, no gene assigned.
- guanosine [cytosol] => guanosine [mitochondrion]. guanosine transport, no gene assigned.
- L-histidine [cytosol] => L-histidine [mitochondrion]. L-histidine transport, mitochondrial, encoded by A0A1D8PKJ0.
- 3-hydroxy-3-methylglutaryl-CoA [cytosol] <=> 3-hydroxy-3-methylglutaryl-CoA [mitochondrion]. hydroxymethylglutaryl-CoA transport, no gene assigned.
- indol-3-ylacetaldehyde [cytosol] <=> indol-3-ylacetaldehyde [mitochondrion]. indole-3-acetaldehyde transport, no gene assigned.
- indole-3-acetate [cytosol] <=> indole-3-acetate [mitochondrion]. indole-3-acetate transport, no gene assigned.
- isoamylol [cytosol] <=> isoamylol [mitochondrion]. isoamyl alcohol transport, no gene assigned.
- isobutanol [cytosol] <=> isobutanol [mitochondrion]. isobutyl alcohol transport, no gene assigned.
- L-alanine [mitochondrion] => L-alanine [cytosol]. L-alanine transport, no gene assigned.
- (R)-carnitine [mitochondrion] => (R)-carnitine [cytosol]. L-carnitine transport, encoded by Q5A967.
- erythro-4-hydroxy-L-glutamic acid [cytosol] <=> erythro-4-hydroxy-L-glutamic acid [mitochondrion]. L-erythro-4-hydroxyglutamate transport, no gene assigned.
- L-isoleucine [mitochondrion] => L-isoleucine [cytosol]. L-isoleucine transport, no gene assigned.
- L-proline [cytosol] <=> L-proline [mitochondrion]. L-proline transport, no gene assigned.
- L-lysine [cytosol] => L-lysine [mitochondrion]. lysine transport, encoded by A0A1D8PKJ0.
- ammonium [cytosol] <=> ammonium [mitochondrion]. NH3 transport, no gene assigned.
- O-acetylcarnitine [cytosol] => O-acetylcarnitine [mitochondrion]. O-acetylcarnintine transport into mitochondria, encoded by Q5A967.
- oxygen [cytosol] <=> oxygen [mitochondrion]. O2 transport, no gene assigned.
- pantetheine 4'-phosphate [cytosol] <=> pantetheine 4'-phosphate [mitochondrion]. panthetheine 4'-phosphate transport, no gene assigned.
- phenylacetaldehyde [cytosol] <=> phenylacetaldehyde [mitochondrion]. phenylacetaldehyde transport, no gene assigned.
- L-phenylalanine [cytosol] => L-phenylalanine [mitochondrion]. phenylalanine transport, no gene assigned.
- protoporphyrinogen [cytosol] <=> protoporphyrinogen [mitochondrion]. protoporphyrinogen IX transport, no gene assigned.
- PRPP [cytosol] <=> PRPP [mitochondrion]. PRPP transport, no gene assigned.
- diphosphate [cytosol] <=> diphosphate [mitochondrion]. pyrophosphate transport, no gene assigned.
- quinolinate [cytosol] <=> quinolinate [mitochondrion]. quinolinate transport, no gene assigned.
- riboflavin [cytosol] => riboflavin [mitochondrion]. riboflavin transport, no gene assigned.
- S-adenosyl-L-homocysteine [cytosol] <=> S-adenosyl-L-homocysteine [mitochondrion]. S-adenosyl-L-homocysteine transport, no gene assigned.
- L-tryptophan [cytosol] => L-tryptophan [mitochondrion]. tryptophan transport, no gene assigned.
- tryptophol [cytosol] <=> tryptophol [mitochondrion]. tryptophol transport, no gene assigned.
- L-tyrosine [cytosol] => L-tyrosine [mitochondrion]. tyrosine transport, no gene assigned.
- L-valine [cytosol] <=> L-valine [mitochondrion]. valine transport, no gene assigned.
- H2O [cytosol] <=> H2O [mitochondrion]. water diffusion, no gene assigned.
- H+ [cytosol] => H+ [mitochondrion]. proton leak, no gene assigned. PMID 22672422.
- heme a [mitochondrion] <=> heme a [cytosol]. heme a transport, no gene assigned.
- Mg(2+) [cytosol] <=> Mg(2+) [mitochondrion]. Magnesium transporter MRS2, mitochondrial (RNA-splicing protein MRS2), encoded by Q5A970 or Q59S85. added after new annotation (PR #142)
- ATP [mitochondrion] + H2O [mitochondrion] + porphyrin [mitochondrion] <=> ADP [mitochondrion] + H+ [mitochondrion] + phosphate [mitochondrion] + porphyrin [cytosol]. Iron-sulfur clusters transporter ATM1, mitochondrial, encoded by Q59R09. added after new annotation (PR #142)
- N-acetyl-L-glutamate [cytosol] <=> N-acetyl-L-glutamate [mitochondrion]. N-acetyl-L-glutamate transport, no gene assigned. added after the Biolog update (PR #149); N-acetyl-L-glutamate_N Source
- H+ [cytosol] + nicotinate [cytosol] <=> H+ [mitochondrion] + nicotinate [mitochondrion]. nicotinate transport, no gene assigned. added after Gapfilling (PR #185); seed:rxn12806; unknown transporter
- ATP [cytosol] + H2O [cytosol] + propionyl-CoA [cytosol] => ADP [mitochondrion] + H+ [mitochondrion] + phosphate [mitochondrion] + propionyl-CoA [mitochondrion]. propionyl-CoA transport, no gene assigned. added after Gapfilling (PR #185); unknown transporter
- oleate [cytosol] <=> oleate [mitochondrion]. oleate transport, no gene assigned. added after Gapfilling (PR #185); rhea:33655; unknown transporter
- L-glutamine [cytosol] <=> L-glutamine [mitochondrion]. L-glutamine transport, no gene assigned. added after Gapfilling (PR #185); seed:rxn08625; unknown transporter
- O-acetyl-L-serine [cytosol] <=> O-acetyl-L-serine [mitochondrion]. O-acetyl-L-serine transport, no gene assigned. added after Gapfilling (PR #185); rhea:29659;unknown transporter
- hydrogen sulfide [cytosol] <=> hydrogen sulfide [mitochondrion]. hydrogen sulfide transport, no gene assigned. added after Gapfilling (PR #185); seed:rxn08689; unknown transporter
- H+ [cytosol] + L-cysteinylglycine [cytosol] <=> H+ [mitochondrion] + L-cysteinylglycine [mitochondrion]. L-cysteinylglycine transport, no gene assigned. added after Gapfilling (PR #185); seed:rxn05529; unknown transporter
- thiosulfate [cytosol] <=> thiosulfate [mitochondrion]. thiosulfate transport, no gene assigned. added after Gapfilling (PR #185); rhea:32807; unknown transporter
- sulphite [cytosol] <=> sulphite [mitochondrion]. sulphite transport, no gene assigned. added after Gapfilling (PR #185); seed:rxn09260; unknown transporter
- ethyl hexanoate [mitochondrion] <=> ethyl hexanoate [cytosol]. ethyl hexanoate transport, mitochondrial, no gene assigned. added for FA ester pathways (PR #190)
- ethyl octanoate [mitochondrion] <=> ethyl octanoate [cytosol]. ethyl octanoate transport, mitochondrial, no gene assigned. added for FA ester pathways (PR #190)
- ethyl butanoate [mitochondrion] <=> ethyl butanoate [cytosol]. ethyl butanoate transport, mitochondrial, no gene assigned. added for FA ester pathways (PR #190)
- hexyl acetate [mitochondrion] => hexyl acetate [cytosol]. hexyl acetate transport, mitochondrial, no gene assigned. added for FA ester pathways (PR #190)
- ethyl decanoate [mitochondrion] => ethyl decanoate [cytosol]. ethyl decanoate transport, mitochondrial, no gene assigned. added for FA ester pathways (PR #190)
- ethyl acetate [mitochondrion] => ethyl acetate [cytosol]. ethyl acetate transport, mitochondrial, no gene assigned. added for FA ester pathways (PR #190)
- propanol [mitochondrion] <=> propanol [cytosol]. 1-propyl alcohol transport, mitochondrial, no gene assigned. added for FA ester pathways (PR #190)
- methionol [mitochondrion] <=> methionol [cytosol]. methionol transport, mitochondrial, no gene assigned. added for FA ester pathways (PR #190)
- tyrosol [mitochondrion] <=> tyrosol [cytosol]. tyrosol transport, mitochondrial, no gene assigned. added for FA ester pathways (PR #190)
- ethyl propionate [mitochondrion] <=> ethyl propionate [cytosol]. ethyl propionate transport, mitochondrial, no gene assigned. added for FA ester pathways (PR #190)
- 2-oxoadipic acid [mitochondrion] + 2-oxoglutarate [cytosol] <=> 2-oxoadipic acid [cytosol] + 2-oxoglutarate [mitochondrion]. 2-oxoadipate and 2-oxoglutarate transport, encoded by A0A1D8PT04. PMID 16844075, 11013234.
- 2-oxoglutarate [cytosol] + citrate [mitochondrion] <=> 2-oxoglutarate [mitochondrion] + citrate [cytosol]. AKG transporter, mitochonrial, encoded by Q59NH3. PMID 20371607.
- (S)-malate [cytosol] + 2-oxoglutarate [mitochondrion] => (S)-malate [mitochondrion] + 2-oxoglutarate [cytosol]. oxoglutarate/malate exchange, encoded by A0A1D8PT04. PMID 16844075.
- (S)-malate [mitochondrion] + citrate [cytosol] <=> (S)-malate [cytosol] + citrate [mitochondrion]. citrate transport, encoded by A0A1D8PJV4.
- (S)-malate [cytosol] + phosphate [mitochondrion] => (S)-malate [mitochondrion] + phosphate [cytosol]. malate transport, encoded by A0A1D8PQ62.
- citrate [cytosol] + phosphoenolpyruvate [mitochondrion] <=> citrate [mitochondrion] + phosphoenolpyruvate [cytosol]. citrate transport, encoded by A0A1D8PJV4.
- citrate [cytosol] + isocitrate [mitochondrion] <=> citrate [mitochondrion] + isocitrate [cytosol]. citrate transport, encoded by A0A1D8PJV4.